Path2Models BMID000000142494: Fatty acid degradation
Organism: Neisseria meningitidis serogroup B (strain M01-240355)
2 reactions and 4 genes.
The model assigns no subsystems; reactions are grouped by the KEGG pathway of their KEGG reaction, so a group may be only a fragment of its pathway. Arrows are two-way because the pipeline did not curate directions.

- H(+) + NADH(2-) + aldehyde <-> NAD(+) + a primary alcohol in the intracellular. primary_alcohol:NAD+ oxidoreductase (EC 1.1.1.1, 1.1.1.71), encoded by NMBM01240355_0544 or NMBM01240355_1244.
- diphosphate(3-) + AMP + palmitoyl-CoA <-> palmitate + CoA + ATP in the intracellular. Palmitate:CoA ligase (AMP-forming) (EC 6.2.1.12, 6.2.1.3), encoded by NMBM01240355_1217 or NMBM01240355_1467.

Genes: NMBM01240355_0544, NMBM01240355_1244, NMBM01240355_1217, NMBM01240355_1467